AGORA2 Acinetobacter lwoffii NCTC 5866: Vitamin A metabolism
Organism: Acinetobacter lwoffii NCTC 5866
4 reactions and 11 genes.

1. Retinol Dehydrogenase (All-Trans), EC 1.1.1.1, 1.1.1.105
   NAD+ + All-trans-Retinol ⇌ H+ + NADH + All-trans-Retinal  (cytosol)
   Genes: P800_RS06470 or P800_RS12880 or P800_RS08420 or PYW33_RS15345 or PYW33_RS15375 or PYW33_RS15340 or P800_RS15420 or PYW33_RS03875
   Rhea 21287; KEGG R02124; MetaNetX MNXR103439

2. Retinol Isomerase (11-Cis), EC 5.2.1.7
   All-trans-Retinol ⇌ 11-cis-retinol  (cytosol)
   Genes: tpiA
   MetaNetX MNXR104002

3. Long-Chain-Alcohol O-Fatty-Acyltransferase, EC 2.3.1.75, 2.3.1.76, 2.3.1.135
   Palmitoyl-CoA (n-C16:0CoA) + 11-cis-retinol ⇌ 11-Cis-Retinyl-Palmitate + CoA  (cytosol)
   Genes: P800_RS10525 or pta
   KEGG R08381

4. Acyl-CoA:retinol O-acyltransferase
   Acyl coenzyme A + All-trans-Retinol ⇌ Retinyl Ester + CoA + H+  (cytosol)
   Genes: P800_RS10525 or pta